One subsystem of AGORA2 Escherichia coli DEC4F, a genome-scale metabolic model of Escherichia coli DEC4F, version 2.01: 11 reactions and 10 genes.

- H2O + 1-phosphatidyl-1D-myo-inositol 3,4-bisphosphate(5-) -> 1-phosphatidyl-1D-myo-inositol 3-phosphate(3-) + phosphate in the cytosol. 1-Phosphatidyl-1D-Myo-Inositol-3, 4-Bisphosphate 4-Phosphohydrolase (EC 3.1.3.66), encoded by BC56_RS02525.
- ATP + 1D-myo-inositol 1,4,5-trisphosphate(6-) -> ADP + H+ + 1D-myo-inositol 1,3,4,5-tetrakisphosphate(8-) in the cytosol. Inositol-1, 4, 5-Trisphosphate 3-Kinase, encoded by BC56_RS20145 or WP_000570541.1.
- H2O + 1D-myo-inositol 1,3,4,5-tetrakisphosphate(8-) -> 1D-myo-inositol 1,3,4-trisphosphate(6-) + phosphate in the cytosol. Inositol-1, 3, 4, 5-Trisphosphate 5-Phosphatase, encoded by WP_000589487.1.
- H2O + 1D-myo-inositol 1,4,5-trisphosphate(6-) -> (1R,2R,3R,4R,5R,6S)-2,3,5,6-tetrahydroxy-4-(phosphonatooxy)cyclohexyl phosphate + phosphate in the cytosol. Inositol-1, 4, 5-Trisphosphate 5-Phosphatase, encoded by WP_000589487.1.
- H2O + 1D-myo-inositol 1-phosphate(2-) -> myo-inositol + phosphate in the cytosol. Myo-Inositol 1-Phosphatase (EC 3.1.3.25), encoded by BC56_RS10325.
- H2O + 1D-myo-Inositol 3,4-bisphosphate -> 1D-myo-inositol 3-phosphate(2-) + phosphate in the cytosol. Inositol-3, 4-Bisphosphate 4-Phosphatase (EC 3.1.3.66), encoded by BC56_RS02525.
- H2O + 1D-myo-inositol 3-phosphate(2-) -> myo-inositol + phosphate in the cytosol. Myo-Inositol 3-Phosphatase (EC 3.1.3.25), encoded by BC56_RS10325.
- H2O + 1D-myo-inositol 4-phosphate(2-) -> myo-inositol + phosphate in the cytosol. Myo-Inositol 4-Phosphatase (EC 3.1.3.25), encoded by BC56_RS10325.
- H2O + myo-inositol hexakisphosphate(12-) <-> myo-inositol 1,3,4,5,6-pentakisphosphate(10-) + phosphate in the cytosol. myo-Inositol-hexakisphosphate 6-phosphohydrolase, encoded by WP_001132955.1 or BC56_RS01785.
- H2O + 1-phosphatidyl-1D-myo-inositol 3,4,5-trisphosphate(7-) <-> phosphatidylinositol 4,5-bisphosphate + phosphate in the cytosol. Phosphatidylinositol-3,4,5-trisphosphate 3-phosphohydrolase, encoded by WP_000491488.1.
- ATP + 1-phosphatidyl-1D-myo-inositol 4-phosphate(3-) <-> ADP + H+ + phosphatidylinositol 4,5-bisphosphate in the cytosol. ATP:1-phosphatidyl-1D-myo-inositol-4-phosphate 5-phosphotransferase, encoded by WP_000818618.1 or WP_000193393.1.

Subsystem: Inositol phosphate metabolism